Galactose metabolism in Lactobacillus sp. HMSC25A02
Subsystem of Lactobacillus sp. HMSC25A02 (Tjmoutinho/Lactobacillus), a genome-scale metabolic model of Lactobacillus sp. HMSC25A02. It holds 14 reactions and 21 genes.
The model file names no subsystems; reactions are grouped by the subsystem or pathway that their identifiers have in BiGG, VMH, KEGG or MetaCyc, so a group may be only a fragment of its pathway.

1. UDPglucose 4-epimerase (rxn00214_c), EC 5.1.3.2
   UDP-glucose <-> UDP-galactose  (cytosol)
   Genes: 1581063_._3_._peg_._1928 or 1581063_._3_._peg_._28

2. UTP:alpha-D-galactose-1-phosphate uridylyltransferase (rxn00355_c), EC 2.7.7.10
   UTP + D-Galactose 1-phosphate <-> PPi + UDP-galactose  (cytosol)
   Genes: 1581063_._3_._peg_._29

3. D-Galactose 6-phosphate ketol-isomerase (rxn02318_c), EC 5.3.1.26
   6-Phospho-D-galactose <-> D-Tagatose 6-phosphate  (cytosol)
   Genes: 1581063_._3_._peg_._42 or 1581063_._3_._peg_._41

4. UTP:D-Tagatose 6-phosphate 1-phosphotransferase (rxn02316_c), EC 2.7.1.11
   UTP + D-Tagatose 6-phosphate <-> UDP + H+ + D-Tagatose 1,6-biphosphate  (cytosol)
   Genes: 1581063_._3_._peg_._2925

5. CTP:D-Tagatose 6-phosphate 1-phosphotransferase (rxn02315_c), EC 2.7.1.11
   CTP + D-Tagatose 6-phosphate <-> H+ + CDP + D-Tagatose 1,6-biphosphate  (cytosol)
   Genes: 1581063_._3_._peg_._2925

6. ATP:D-tagatose-6-phosphate 1-phosphotransferase (rxn02314_c), EC 2.7.1.11, 2.7.1.144, 2.7.1.56
   ATP + D-Tagatose 6-phosphate <-> ADP + H+ + D-Tagatose 1,6-biphosphate  (cytosol)
   Genes: ((1581063_._3_._peg_._1547 or 1581063_._3_._peg_._39) and 1581063_._3_._peg_._1176) or 1581063_._3_._peg_._1190 or 1581063_._3_._peg_._2925 or 1581063_._3_._peg_._27

7. ITP:D-Tagatose 6-phosphate 1-phosphotransferase (rxn02317_c), EC 2.7.1.11
   ITP + D-Tagatose 6-phosphate <-> H+ + IDP + D-Tagatose 1,6-biphosphate  (cytosol)
   Genes: 1581063_._3_._peg_._2925

8. D-tagatose 1,6-bisphosphate D-glyceraldehyde-3-phosphate-lyase (glycerone-phosphate-forming) (rxn00787_c), EC 4.1.2.40
   D-Tagatose 1,6-biphosphate <-> Glycerone-phosphate + Glyceraldehyde3-phosphate  (cytosol)
   Genes: 1581063_._3_._peg_._40 or 1581063_._3_._peg_._964

9. a-galactosidase (stachyose) (rxn02596_c), EC 3.2.1.22
   H2O + Stachyose -> Galactose + Melitose  (cytosol)
   Genes: 1581063_._3_._peg_._1277 or 1581063_._3_._peg_._894

10. melibiose galactohydrolase (rxn00817_c), EC 3.2.1.22
   H2O + Melibiose <-> D-Glucose + Galactose  (cytosol)
   Genes: 1581063_._3_._peg_._1277 or 1581063_._3_._peg_._894

11. ATP:D-galactose 1-phosphotransferase (rxn00808_c), EC 2.7.1.6
   ATP + Galactose <-> ADP + H+ + D-Galactose 1-phosphate  (cytosol)
   Genes: 1581063_._3_._peg_._27

12. Raffinose galactohydrolase (rxn00818_c), EC 3.2.1.22
   H2O + Melitose -> Sucrose + Galactose  (cytosol)
   Genes: 1581063_._3_._peg_._1277 or 1581063_._3_._peg_._894

13. sucrose glucohydrolase (rxn00575_c), EC 3.2.1.10, 3.2.1.20, 3.2.1.48
   H2O + Sucrose -> D-Glucose + D-Fructose  (cytosol)
   Genes: (1581063_._3_._peg_._1522 or 1581063_._3_._peg_._718) or 1581063_._3_._peg_._1533 or (1581063_._3_._peg_._1202 or 1581063_._3_._peg_._1542 or 1581063_._3_._peg_._1789)

14. rxn03838 (rxn03838_c), EC 3.2.1.22
   H2O + Manninotriose -> Galactose + Melibiose  (cytosol)
   Genes: 1581063_._3_._peg_._1277 or 1581063_._3_._peg_._894

Genes: 1581063_._3_._peg_._2925, 1581063_._3_._peg_._1547, 1581063_._3_._peg_._39, 1581063_._3_._peg_._1176, 1581063_._3_._peg_._1190, 1581063_._3_._peg_._27, 1581063_._3_._peg_._1928, 1581063_._3_._peg_._28, 1581063_._3_._peg_._40, 1581063_._3_._peg_._964, 1581063_._3_._peg_._1522, 1581063_._3_._peg_._718, 1581063_._3_._peg_._1533, 1581063_._3_._peg_._1202, 1581063_._3_._peg_._1542, 1581063_._3_._peg_._1789, 1581063_._3_._peg_._42, 1581063_._3_._peg_._41, 1581063_._3_._peg_._1277, 1581063_._3_._peg_._894, 1581063_._3_._peg_._29